Fatty acid elongation in Lactobacillus crispatus
Subsystem of Lactobacillus crispatus EM-LC1 (Tjmoutinho/Lactobacillus), a genome-scale metabolic model of Lactobacillus crispatus. It holds 6 reactions and 1 gene.
The model file names no subsystems; reactions are grouped by the subsystem or pathway that their identifiers have in BiGG, VMH, KEGG or MetaCyc, so a group may be only a fragment of its pathway.

reaction | equation | compartment | EC | gene rule | PMID
Hexanoyl-CoA:acetyl-CoA C-acyltransferase | Acetyl-CoA + Hexanoyl-CoA <=> CoA + 3-Oxooctanoyl-CoA | cytosol | 2.3.1.16 | 1328863_._3_._peg_._628 | -
Octanoyl-CoA:acetyl-CoA C-acyltransferase | Acetyl-CoA + Octanoyl-CoA <=> CoA + 3-Oxodecanoyl-CoA | cytosol | 2.3.1.16 | 1328863_._3_._peg_._628 | -
myristoyl-CoA:acetylCoA C-myristoyltransferase | Acetyl-CoA + Myristoyl-CoA <=> CoA + 3-Oxopalmitoyl-CoA | cytosol | 2.3.1.155, 2.3.1.16 | 1328863_._3_._peg_._628 | -
Decanoyl-CoA:acetyl-CoA C-acyltransferase | Acetyl-CoA + Decanoyl-CoA <=> CoA + 3-Oxododecanoyl-CoA | cytosol | 2.3.1.16 | 1328863_._3_._peg_._628 | -
butanoyl-CoA:acetyl-CoA C-butanoyltransferase | Acetyl-CoA + Butyryl-CoA <=> CoA + 3-Oxohexanoyl-CoA | cytosol | 2.3.1.16, 2.3.1.9 | 1328863_._3_._peg_._628 or 1328863_._3_._peg_._628 | -
Lauroyl-CoA:acetyl-CoA C-acyltransferase | Acetyl-CoA + Lauroyl-CoA <=> CoA + 3-Oxotetradecanoyl-CoA | cytosol | 2.3.1.16 | 1328863_._3_._peg_._628 | -